One subsystem of M_xanthus_V4_efflux_P_Caulobacter (BondonMickael/M_xanthus-E_coli-Predation), a genome-scale metabolic model of an organism or community that the file does not name: 6 reactions and 6 genes.
The model file names no subsystems; reactions are grouped by the subsystem or pathway that their identifiers have in BiGG, VMH, KEGG or MetaCyc, so a group may be only a fragment of its pathway.

reaction | equation | compartment | EC | gene rule | PMID
rxn02885 | 2-Oxohept-3-enedioate <-> 2-Hydroxyhepta-2,4-dienedioate | cytosol | 5.3.3.- | MXAN_5926 | -
Homogentisate:oxygen 1,2-oxidoreductase (decyclizing) | Homogentisate + O2 -> 4-Maleylacetoacetate + H+ | cytosol | 1.13.11.5 | MXAN_2787 | -
4-Maleylacetoacetate cis-trans-isomerase | 4-Maleylacetoacetate <-> Fumarylacetoacetate | cytosol | 5.2.1.2 | MXAN_6348 and MXAN_0874 | -
4-fumarylacetoacetate fumarylhydrolase [c] | Acetoacetate + Fumarate + H+ <-> Fumarylacetoacetate + H2O | cytosol | 3.7.1.2 | MXAN_6349 and MXAN_5926 | -
5-carboxymethyl-2-hydroxymuconic-semialdehyde:NAD+ oxidoreductase | 5-Carboxymethyl-2-hydroxymuconic semialdehyde + H2O + NAD -> 5-Carboxymethyl-2-hydroxymuconate + 2 H+ + NADH | cytosol | 1.1.1.312, 1.2.1.60, 1.2.1.45 | MXAN_0921 | -
5-Oxopent-3-ene-1,2,5-tricarboxylate carboxy-lyase | 5-Carboxy-2-oxohept-3-enedioate + H+ -> 2-Hydroxyhepta-2,4-dienedioate + CO2 | cytosol | 4.1.1.68 | MXAN_5926 or MXAN_5926 | -

Subsystem: Tyrosine metabolism